56425.4 (emmamglass/ProbioticsAndWomensHealth): Tetracycline biosynthesis
Organism: Mycobacterium bohemicum
3 reactions and 4 genes.
The model file names no subsystems; reactions are grouped by the subsystem or pathway that their identifiers have in BiGG, VMH, KEGG or MetaCyc, so a group may be only a fragment of its pathway.
Identifiers like samy:DB32_006707 are KEGG genes, often of other species, which seem to stand in for this genome's matching genes.

1. 4-Keto-Anhydrotetracycline:Fadh2 Oxidoreductase (7-Halogenating) (rxn03756_c), EC 1.14.14.-
   2 4-Dedimethylamine-4-oxo-anhydro-7-Cl-tetracycline + 2 H2O <=> 2 4-Dedimethylamino-4-oxo-anhydrotetracycline + H2O2 + 2 Cl-  (cytosol)
   Genes: samy:DB32_006707

2. S-adenosyl-L-methionine:pretetramid C-methyltransferase (rxn16051_c), EC 2.1.1.-, 2.1.1.M31
   1,3,10,11,12-pentahydroxytetracene-2-carboxamide + S-Adenosyl-L-methionine => S-Adenosyl-homocysteine + H+ + 6-Methylpretetramide  (cytosol)
   Genes: mxe:MYXE_39150

3. 6-methylpretetramide,NADPH:oxygen oxidoreductase (4-hydroxylating) (rxn14053_c), EC 1.14.-.-, 1.14.13.232
   6-Methylpretetramide + NADPH + O2 + H+ => 4-Hydroxy-6-methylpretetramide + H2O + NADP  (cytosol)
   Genes: sfa:Sfla_5329 or kau:B6264_18485